Pentose phosphate pathway in Ruminococcus bicirculans ERR1022350
Subsystem of AGORA2 Ruminococcus bicirculans ERR1022350, a genome-scale metabolic model of Ruminococcus bicirculans ERR1022350, version 2.01. It holds 10 reactions and 12 genes.

- ATP + alpha-D-Ribose 5-phosphate <=> AMP + H+ + 5-Phospho-alpha-D-ribose 1-diphosphate in the cytosol. Phosphoribosylpyrophosphate Synthetase (EC 2.7.6.1), encoded by ERR1022350.contigs.RAST.CDS.2807.
- ATP + D-ribulose => ADP + H+ + D-ribulose 5-phosphate(2-) in the cytosol. D-Ribulokinase (EC 2.7.1.47), encoded by ERR1022350.contigs.RAST.CDS.2486.
- D-ribulose 5-phosphate(2-) <=> D-xylulose 5-phosphate(2-) in the cytosol. Ribulose 5-Phosphate 3-Epimerase (EC 5.1.3.1), encoded by ERR1022350.contigs.RAST.CDS.1537 or ERR1022350.contigs.RAST.CDS.2837.
- alpha-D-Ribose 5-phosphate + D-xylulose 5-phosphate(2-) <=> Glyceraldehyde 3-phosphate + Sedoheptulose 7-phosphate in the cytosol. Transketolase (EC 2.2.1.1), encoded by ERR1022350.contigs.RAST.CDS.1945 or ERR1022350.contigs.RAST.CDS.1946.
- D-Erythrose 4-phosphate + D-xylulose 5-phosphate(2-) <=> D-Fructose 6-phosphate + Glyceraldehyde 3-phosphate in the cytosol. Transketolase (EC 2.2.1.1), encoded by ERR1022350.contigs.RAST.CDS.1945 or ERR1022350.contigs.RAST.CDS.1946.
- ATP + Sedoheptulose 7-phosphate => ADP + H+ + Sedoheptulose 1,7-bisphosphate in the cytosol. ATPSedoheptulose 7-phosphate 1-phosphotransferase (EC 2.7.1.11), encoded by ERR1022350.contigs.RAST.CDS.2614 or ERR1022350.contigs.RAST.CDS.1101 or ERR1022350.contigs.RAST.CDS.2462.
- Sedoheptulose 1,7-bisphosphate <=> Dihydroxyacetone phosphate + D-Erythrose 4-phosphate in the cytosol. Sedoheptulose 1,7-bisphosphate D-glyceraldehyde-3-phosphate-lyase (EC 4.1.2.13), encoded by ERR1022350.contigs.RAST.CDS.119.
- alpha-D-Ribose 5-phosphate <=> D-ribulose 5-phosphate(2-) in the cytosol. Ribose-5-Phosphate Isomerase (EC 5.3.1.6), encoded by ERR1022350.contigs.RAST.CDS.1728.
- ATP + L-Ribulose => ADP + H+ + L-Ribulose 5-phosphate in the cytosol. L-ribulokinase (L-ribulose) (EC 2.7.1.16), encoded by ERR1022350.contigs.RAST.CDS.2486.
- ATP + D-xylulose => ADP + H+ + D-xylulose 5-phosphate(2-) in the cytosol. Xylulokinase (EC 2.7.1.17), encoded by ERR1022350.contigs.RAST.CDS.1394.